Pathway: Microbial metabolism in diverse environments - Ectopseudomonas oleovorans (part 2 of 2)
KEGG pathway ppse01120
Organism: Ectopseudomonas oleovorans (Prokaryotes > Bacteria > other Gammaproteobacteria > Ectopseudomonas)
Derived from the reference map by orthology, which does not show that the pathway is active here.

Further reactions
* (S)-Malate <=> Glyoxylate. (S)-Malate + CoA <=> Acetyl-CoA + H2O + Glyoxylate (R00472, EC 2.3.3.9). Catalysed by malate synthase: glcB1 (BN5_0124), glcB3 (BN5_3925).
* Pyruvate <=> Phosphoenolpyruvate. ATP + Pyruvate <=> ADP + Phosphoenolpyruvate (R00200, EC 2.7.1.40). Catalysed by pyruvate kinase: pykA (BN5_1206).
* Pyruvate <=> Acetyl-CoA. Pyruvate + CoA + NAD+ <=> Acetyl-CoA + CO2 + NADH + H+ (R00209, EC 1.2.1.104). Catalysed by pyruvate dehydrogenase E1 component: aceE (BN5_0465); dihydrolipoyl dehydrogenase: lpdA (BN5_2175); pyruvate dehydrogenase E2 component (dihydrolipoyllysine-residue acetyltransferase): aceF (BN5_0464).
* Succinate semialdehyde <=> Succinate. Succinate semialdehyde + NAD+ + H2O <=> Succinate + NADH + H+ (R00713, EC 1.2.1.16). Catalysed by succinate-semialdehyde dehydrogenase / glutarate-semialdehyde dehydrogenase: gabD1, gabD3.
* Succinate semialdehyde <=> Succinate. Succinate semialdehyde + NADP+ + H2O <=> Succinate + NADPH + H+ (R00714, EC 1.2.1.16, 1.2.1.79). Catalysed by succinate-semialdehyde dehydrogenase / glutarate-semialdehyde dehydrogenase: gabD1, gabD3.
* L-Glutamate <=> L-Glutamine. 2 L-Glutamate + NADP+ <=> L-Glutamine + 2-Oxoglutarate + NADPH + H+ (R00114, EC 1.4.1.13). Catalysed by glutamate synthase (NADPH) large chain: gltB1; glutamate synthase (NADPH) small chain: gltD3.
* L-Glutamate <=> 2-Oxoglutarate. L-Glutamate + NAD+ + H2O <=> 2-Oxoglutarate + Ammonia + NADH + H+ (R00243, EC 1.4.1.2). Catalysed by glutamate dehydrogenase: gdhB (BN5_2725).
* 2-Oxoglutarate <=> Succinyl-CoA. 2-Oxoglutarate + CoA + NAD+ <=> Succinyl-CoA + CO2 + NADH + H+ (R08549, EC 1.2.1.105). Catalysed by 2-oxoglutarate dehydrogenase E1 component: sucA (BN5_2177); dihydrolipoyl dehydrogenase: lpdA; 2-oxoglutarate dehydrogenase E2 component (dihydrolipoamide succinyltransferase): sucB (BN5_2176).
* 4-Aminobutanoate <=> Succinate semialdehyde. 4-Aminobutanoate + 2-Oxoglutarate <=> Succinate semialdehyde + L-Glutamate (R01648, EC 2.6.1.19). Catalysed by 5-aminovalerate/4-aminobutyrate aminotransferase: gabT.
* L-Glutamate <=> L-Glutamyl-tRNA(Glu). tRNA(Glu) + L-Glutamate + ATP <=> L-Glutamyl-tRNA(Glu) + Diphosphate + AMP (R05578, EC 6.1.1.17). Catalysed by glutamyl-tRNA synthetase: gltX (BN5_1714).
* L-Glutamyl-tRNA(Glu) <=> (S)-4-Amino-5-oxopentanoate. L-Glutamyl-tRNA(Glu) + NADPH + H+ <=> (S)-4-Amino-5-oxopentanoate + tRNA(Glu) + NADP+ (R04109, EC 1.2.1.70). Catalysed by glutamyl-tRNA reductase: hemA (BN5_3365).
* (S)-4-Amino-5-oxopentanoate <=> 5-Aminolevulinate. 5-Aminolevulinate <=> (S)-4-Amino-5-oxopentanoate (R02272, EC 5.4.3.8). Catalysed by glutamate-1-semialdehyde 2,1-aminomutase: BN5_0751, hemL (BN5_4338).
* 5-Aminolevulinate <=> Porphobilinogen. 2 5-Aminolevulinate <=> Porphobilinogen + 2 H2O (R00036, EC 4.2.1.24). Catalysed by porphobilinogen synthase: hemB (BN5_0222).
* Porphobilinogen <=> Hydroxymethylbilane. 4 Porphobilinogen + H2O <=> Hydroxymethylbilane + 4 Ammonia (R00084, EC 2.5.1.61). Catalysed by hydroxymethylbilane synthase: hemC (BN5_0202).
* Hydroxymethylbilane <=> Uroporphyrinogen III. Hydroxymethylbilane <=> Uroporphyrinogen III + H2O (R03165, EC 4.2.1.75). Catalysed by uroporphyrinogen-III synthase: hemD1 (BN5_0203).
* Uroporphyrinogen III <=> Precorrin 2. 2 S-Adenosyl-L-methionine + Uroporphyrinogen III <=> 2 S-Adenosyl-L-homocysteine + Precorrin 2 (R03194, EC 2.1.1.107). Catalysed by uroporphyrin-III C-methyltransferase / precorrin-2 dehydrogenase / sirohydrochlorin ferrochelatase: cysG (BN5_1877); uroporphyrin-III C-methyltransferase: cobA (BN5_2126); uroporphyrin-III C-methyltransferase: hemD3 (BN5_0204).
* Precorrin 2 <=> Sirohydrochlorin. Precorrin 2 + NAD+ <=> Sirohydrochlorin + NADH + H+ (R03947, EC 1.3.1.76). Catalysed by uroporphyrin-III C-methyltransferase / precorrin-2 dehydrogenase / sirohydrochlorin ferrochelatase: cysG.
* Isocitrate <=> Glyoxylate. Isocitrate <=> Succinate + Glyoxylate (R00479, EC 4.1.3.1). Catalysed by isocitrate/methylisocitrate lyase: aceA.
* 3-Phospho-D-glycerate <=> 3-Phosphonooxypyruvate. 3-Phospho-D-glycerate + NAD+ <=> 3-Phosphonooxypyruvate + NADH + H+ (R01513, EC 1.1.1.95). Catalysed by D-3-phosphoglycerate dehydrogenase / 2-oxoglutarate reductase: serA (BN5_4045).
* Glycerone phosphate <=> Methylglyoxal. Glycerone phosphate <=> Methylglyoxal + Orthophosphate (R01016, EC 4.2.3.3). Catalysed by methylglyoxal synthase: mgsA (BN5_3050).
* D-Ribose 5-phosphate <=> 5-Phospho-alpha-D-ribose 1-diphosphate. ATP + D-Ribose 5-phosphate <=> AMP + 5-Phospho-alpha-D-ribose 1-diphosphate (R01049, EC 2.7.6.1). Catalysed by ribose-phosphate pyrophosphokinase: prs (BN5_3371).
* L-Serine <=> O-Acetyl-L-serine. L-Serine + Acetyl-CoA <=> O-Acetyl-L-serine + CoA (R00586, EC 2.3.1.30). Catalysed by serine O-acetyltransferase: cysE (BN5_3270).
* Hydrogen sulfide + O-Acetyl-L-serine <=> Acetate + L-Cysteine. O-Acetyl-L-serine + Hydrogen sulfide <=> L-Cysteine + Acetate (R00897, EC 2.5.1.47). Catalysed by cysteine synthase: cysK1 (BN5_1627), cysK3 (BN5_1628).
* L-Serine <=> 5,10-Methylenetetrahydromethanopterin. L-Serine + 5,6,7,8-Tetrahydromethanopterin <=> 5,10-Methylenetetrahydromethanopterin + Glycine + H2O (R09099, EC 2.1.2.1). Catalysed by glycine hydroxymethyltransferase: glyA1, glyA3, glyA5, glyA7.
* 2-Phospho-D-glycerate <=> 3-Phospho-D-glycerate (R01518, EC 5.4.2.12). Catalysed by 2,3-bisphosphoglycerate-independent phosphoglycerate mutase: PGAM (BN5_4058).
* alpha-D-Glucose 6-phosphate <=> beta-D-Fructose 6-phosphate (R02740, EC 5.3.1.9). Catalysed by glucose-6-phosphate isomerase: pgi.
* cis-1,2-Dihydroxy-4-methylcyclohexa-3,5-diene-1-carboxylate <=> 4-Methylcatechol. cis-1,2-Dihydroxy-4-methylcyclohexa-3,5-diene-1-carboxylate + NADP+ <=> 4-Methylcatechol + CO2 + NADPH + H+ (R05293, EC 1.3.1.67). Catalysed by dihydroxycyclohexadiene carboxylate dehydrogenase: benD.
* Homogentisate <=> 4-Maleylacetoacetate. Homogentisate + Oxygen <=> 4-Maleylacetoacetate (R02519, EC 1.13.11.5). Catalysed by homogentisate 1,2-dioxygenase: hmgA (BN5_1533).
* 4-Maleylacetoacetate <=> 4-Fumarylacetoacetate (R03181, EC 5.2.1.2). Catalysed by maleylacetoacetate isomerase: maiA (BN5_1535).
* 4-Hydroxybenzoate <=> Phenol. 4-Hydroxybenzoate <=> Phenol + CO2 (R01238, EC 4.1.1.61). Catalysed by flavin prenyltransferase: BN5_3596.
* 3,4-Dihydroxybenzoate <=> 3-Carboxy-cis,cis-muconate. 3,4-Dihydroxybenzoate + Oxygen <=> 3-Carboxy-cis,cis-muconate (R01631, EC 1.13.11.3). Catalysed by protocatechuate 3,4-dioxygenase, beta subunit: pcaH1 (BN5_0363), pcaH3 (BN5_3626).
* 4-Hydroxybenzoate <=> 4-Hydroxybenzoyl-CoA. 4-Hydroxybenzoyl-CoA + H2O <=> 4-Hydroxybenzoate + CoA (R01301, EC 3.1.2.23). Catalysed by 4-hydroxybenzoyl-CoA thioesterase: BN5_3084.
* 2,3-Dihydroxybenzoate <=> 3-Carboxy-2-hydroxymuconate semialdehyde. 2,3-Dihydroxybenzoate + Oxygen <=> 3-Carboxy-2-hydroxymuconate semialdehyde (R01507, EC 1.13.11.14). Catalysed by 2,3-dihydroxy-p-cumate/2,3-dihydroxybenzoate 3,4-dioxygenase: BN5_3609.
* Formaldehyde <=> Formate. Formaldehyde + NAD+ + H2O <=> Formate + NADH + H+ (R00604, EC 1.2.1.46). Catalysed by glutathione-independent formaldehyde dehydrogenase: fdhA (BN5_3943).
* S-(Hydroxymethyl)glutathione <=> S-Formylglutathione. S-(Hydroxymethyl)glutathione + NAD+ <=> S-Formylglutathione + NADH + H+ (R06983, EC 1.1.1.284). Catalysed by S-(hydroxymethyl)glutathione dehydrogenase / alcohol dehydrogenase: adhC (BN5_2809).
* S-Formylglutathione <=> Formate. S-Formylglutathione + H2O <=> Formate + Glutathione (R00527, EC 3.1.2.12). Catalysed by S-formylglutathione hydrolase: BN5_2808.
* Toluene <=> 3-Cresol. Toluene + Oxygen + NADPH + H+ <=> 3-Cresol + NADP+ + H2O (R03562, EC 1.14.13.-). Catalysed by toluene monooxygenase electron transfer component: BN5_3604.
* Toluene <=> 4-Cresol. Toluene + NADH + H+ + Oxygen <=> 4-Cresol + NAD+ + H2O (R05666, EC 1.14.13.236). Catalysed by toluene monooxygenase electron transfer component: BN5_3604.
* D-Gluconic acid <=> 6-Phospho-D-gluconate. ATP + D-Gluconic acid <=> ADP + 6-Phospho-D-gluconate (R01737, EC 2.7.1.12). Catalysed by gluconokinase: BN5_2171.
* L-Aspartate 4-semialdehyde <=> (2S,4S)-4-Hydroxy-2,3,4,5-tetrahydrodipicolinate. L-Aspartate 4-semialdehyde + Pyruvate <=> (2S,4S)-4-Hydroxy-2,3,4,5-tetrahydrodipicolinate + H2O (R10147, EC 4.3.3.7). Catalysed by 4-hydroxy-tetrahydrodipicolinate synthase: dapA1 (BN5_1907), dapA3 (BN5_2718).
* 3-Hydroxypimeloyl-CoA <=> 3-Oxopimeloyl-CoA. 3-Hydroxypimeloyl-CoA + NAD+ <=> 3-Oxopimeloyl-CoA + NADH + H+ (R05305, EC 1.1.1.35). Catalysed by 3-hydroxyacyl-CoA dehydrogenase / enoyl-CoA hydratase / 3-hydroxybutyryl-CoA epimerase: BN5_2237; 3-hydroxyacyl-CoA dehydrogenase / enoyl-CoA hydratase / 3-hydroxybutyryl-CoA epimerase / enoyl-CoA isomerase: fadB.
* 3-Oxopimeloyl-CoA <=> Glutaryl-CoA. 3-Oxopimeloyl-CoA + CoA <=> Glutaryl-CoA + Acetyl-CoA (R05586, EC 2.3.1.16). Catalysed by acetyl-CoA acyltransferase: fadA.
* Xanthine <=> Urate. Xanthine + NAD+ + H2O <=> Urate + NADH + H+ (R02103, EC 1.17.1.4). Catalysed by xanthine dehydrogenase small subunit: xdhA (BN5_2567); xanthine dehydrogenase large subunit: xdhB (BN5_2568).
* 5-Hydroxyisourate <=> 5-Hydroxy-2-oxo-4-ureido-2,5-dihydro-1H-imidazole-5-carboxylate. 5-Hydroxyisourate + H2O <=> 5-Hydroxy-2-oxo-4-ureido-2,5-dihydro-1H-imidazole-5-carboxylate (R06601, EC 3.5.2.17). Catalysed by 5-hydroxyisourate hydrolase: BN5_2573.
* (S)-Allantoin <=> Allantoate. (S)-Allantoin + H2O <=> Allantoate (R02425, EC 3.5.2.5). Catalysed by allantoinase: BN5_3193; allantoinase: BN5_2574.
* Urea <=> HCO3- + Ammonia. Urea + 2 H2O <=> HCO3- + 2 Ammonia (R13420, EC 3.5.1.5). Catalysed by urease subunit alpha: ureC (BN5_0578); urease subunit beta: ureB (BN5_0579); urease subunit gamma: ureA (BN5_0581).
* Ammonia <=> L-Glutamine. ATP + L-Glutamate + Ammonia <=> ADP + Orthophosphate + L-Glutamine (R00253, EC 6.3.1.2). Catalysed by glutamine synthetase: glnA1 (BN5_0261), glnA3 (BN5_0263), glnA5 (BN5_2309), glnA7 (BN5_3958), glnA9 (BN5_4197), glnA11 (BN5_4339).
* (S)-Ureidoglycine <=> (S)-Ureidoglycolate. (S)-Ureidoglycine + H2O <=> (S)-Ureidoglycolate + Ammonia (R05554, EC 3.5.3.26). Catalysed by (S)-ureidoglycine aminohydrolase: BN5_3034.
* (S)-Allantoin <=> (R)(-)-Allantoin (R03925, EC 5.1.99.3). Catalysed by allantoin racemase: hyuE (BN5_1232).
* Acrylic acid <=> Acrylamide. Acrylic acid + Ammonia <=> Acrylamide + H2O (R05551, EC 3.5.1.4). Catalysed by amidase: gatA3 (BN5_1480).
* 3'-Phosphoadenylyl sulfate <=> Adenylyl sulfate. 3'-Phosphoadenylyl sulfate + H2O <=> Adenylyl sulfate + Orthophosphate (R00508, EC 3.1.3.7). Catalysed by 3'(2'), 5'-bisphosphate nucleotidase: cysQ (BN5_0300).
* O-Succinyl-L-homoserine + Hydrogen sulfide <=> L-Homocysteine + Succinate (R01288, EC 2.5.1.-). Catalysed by O-succinylhomoserine sulfhydrylase: metZ (BN5_2375).
* Thiosulfate <=> Sulfite. Thiosulfate + Cyanide ion <=> Sulfite + Thiocyanate (R01931, EC 2.8.1.1). Catalysed by thiosulfate/3-mercaptopyruvate sulfurtransferase: rhdA (BN5_0508), BN5_1602; thiosulfate sulfurtransferase: glpE (BN5_3775); thiosulfate sulfurtransferase: BN5_2242.
* Carbamoyl phosphate <=> Ammonia + CO2. ATP + Ammonia + HCO3- <=> ADP + Carbamoyl phosphate + H2O (R00150, EC 2.7.2.2). Catalysed by carbamate kinase: BN5_3333.
* D-Glucose 1-phosphate <=> UDP-glucose. UTP + D-Glucose 1-phosphate <=> Diphosphate + UDP-glucose (R00289, EC 2.7.7.9). Catalysed by UTP--glucose-1-phosphate uridylyltransferase: galU1 (BN5_2061), galU3 (BN5_2066).
* UDP-glucose <=> UDP-glucuronate. UDP-glucose + H2O + 2 NAD+ <=> UDP-glucuronate + 2 NADH + 2 H+ (R00286, EC 1.1.1.22). Catalysed by UDPglucose 6-dehydrogenase: ugd (BN5_2060).
* O-Phospho-L-serine <=> L-Serine. O-Phospho-L-serine + H2O <=> L-Serine + Orthophosphate (R00582, EC 3.1.3.3). Catalysed by phosphoserine phosphatase: BN5_0504; phosphoserine / homoserine phosphotransferase: thrH (BN5_2146).
* (R)-Lactate <=> Pyruvate. (R)-Lactate + NAD+ <=> Pyruvate + NADH + H+ (R00704, EC 1.1.1.28). Catalysed by D-lactate dehydrogenase (quinone): dld (BN5_0898).
* Ethanol <=> Acetaldehyde. Ethanol + NADP+ <=> Acetaldehyde + NADPH + H+ (R00746, EC 1.1.1.2). Catalysed by alcohol/geraniol dehydrogenase (NADP+): BN5_0783.
* Ethanol <=> Acetaldehyde. Ethanol + NAD+ <=> Acetaldehyde + NADH + H+ (R00754, EC 1.1.1.1). Catalysed by S-(hydroxymethyl)glutathione dehydrogenase / alcohol dehydrogenase: adhC; alcohol dehydrogenase, propanol-preferring: adhA (BN5_0066).
* D-Fructose 1-phosphate <=> Glycerone phosphate. D-Fructose 1-phosphate <=> Glycerone phosphate + D-Glyceraldehyde (R02568, EC 4.1.2.13). Catalysed by fructose-bisphosphate aldolase, class II: fbaA.
* alpha-D-Glucose <=> beta-D-Glucose (R01602, EC 5.1.3.3). Catalysed by aldose 1-epimerase: BN5_1157.
* beta-D-Glucose <=> beta-D-Glucose 6-phosphate. ATP + beta-D-Glucose <=> ADP + beta-D-Glucose 6-phosphate (R01600, EC 2.7.1.2). Catalysed by glucokinase: glk (BN5_1344).
* alpha-D-Glucose <=> alpha-D-Glucose 6-phosphate. ATP + alpha-D-Glucose <=> ADP + alpha-D-Glucose 6-phosphate (R01786, EC 2.7.1.2). Catalysed by glucokinase: glk.
* D-Glucose 1-phosphate <=> alpha-D-Glucose 6-phosphate (R00959, EC 5.4.2.2). Catalysed by phosphomannomutase / phosphoglucomutase: algC (BN5_4209).
* Butanal <=> Butanoyl-CoA. Butanal + CoA + NAD+ <=> Butanoyl-CoA + NADH + H+ (R01172, EC 1.2.1.10). Catalysed by acetaldehyde dehydrogenase: xylQ.
* Pyridoxamine <=> Pyridoxal. Pyridoxamine + H2O + Oxygen <=> Pyridoxal + Ammonia + Hydrogen peroxide (R01710, EC 1.4.3.5). Catalysed by pyridoxamine 5'-phosphate oxidase: pdxH (BN5_2939).
* Pyridoxine <=> Pyridoxal. Pyridoxine + Oxygen <=> Pyridoxal + Hydrogen peroxide (R01711, EC 1.4.3.5). Catalysed by pyridoxamine 5'-phosphate oxidase: pdxH.
* L-Homoserine <=> O-Phospho-L-homoserine. ATP + L-Homoserine <=> ADP + O-Phospho-L-homoserine (R01771, EC 2.7.1.39). Catalysed by phosphoserine / homoserine phosphotransferase: thrH; homoserine kinase type II: thrB (BN5_0102).
* O-Phospho-L-homoserine <=> L-Threonine. O-Phospho-L-homoserine + H2O <=> L-Threonine + Orthophosphate (R01466, EC 4.2.3.1). Catalysed by threonine synthase: thrC (BN5_1081).
* L-Threonine <=> Glycine. L-Threonine <=> Glycine + Acetaldehyde (R00751, EC 4.1.2.48). Catalysed by threonine aldolase: BN5_1497, ltaA (BN5_3951).
* L-Homoserine <=> L-Aspartate 4-semialdehyde. L-Homoserine + NAD+ <=> L-Aspartate 4-semialdehyde + NADH + H+ (R01773, EC 1.1.1.3). Catalysed by homoserine dehydrogenase: BN5_1080.
* L-Homoserine <=> L-Aspartate 4-semialdehyde. L-Homoserine + NADP+ <=> L-Aspartate 4-semialdehyde + NADPH + H+ (R01775, EC 1.1.1.3). Catalysed by homoserine dehydrogenase: BN5_1080.
* L-Homoserine <=> O-Succinyl-L-homoserine. Succinyl-CoA + L-Homoserine <=> CoA + O-Succinyl-L-homoserine (R01777, EC 2.3.1.46). Catalysed by homoserine O-acetyltransferase/O-succinyltransferase: metX (BN5_3973).
* (4R,7R)-4-Isopropenyl-7-methyl-2-oxo-oxepanone <=> (3R)-6-Hydroxy-3-isopropenyl-heptanoate. (4R,7R)-4-Isopropenyl-7-methyl-2-oxo-oxepanone + H2O <=> (3R)-6-Hydroxy-3-isopropenyl-heptanoate (R06390, EC 3.1.1.83). Catalysed by epsilon-lactone hydrolase: BN5_2548.
* epsilon-Caprolactone <=> 6-Hydroxyhexanoic acid. epsilon-Caprolactone + H2O <=> 6-Hydroxyhexanoic acid (R03751, EC 3.1.1.83). Catalysed by epsilon-lactone hydrolase: BN5_2548.
* N-Succinyl-LL-2,6-diaminoheptanedioate <=> LL-2,6-Diaminoheptanedioate. N-Succinyl-LL-2,6-diaminoheptanedioate + H2O <=> Succinate + LL-2,6-Diaminoheptanedioate (R02734, EC 3.5.1.18). Catalysed by succinyl-diaminopimelate desuccinylase: dapE (BN5_2845).
* LL-2,6-Diaminoheptanedioate <=> meso-2,6-Diaminoheptanedioate (R02735, EC 5.1.1.7). Catalysed by diaminopimelate epimerase: dapF (BN5_0187).
* meso-2,6-Diaminoheptanedioate <=> L-Lysine. meso-2,6-Diaminoheptanedioate <=> L-Lysine + CO2 (R00451, EC 4.1.1.20). Catalysed by diaminopimelate decarboxylase: lysA (BN5_0188).
* D-Fructose <=> D-Fructose 1-phosphate. Protein N(pi)-phospho-L-histidine + D-Fructose <=> Protein histidine + D-Fructose 1-phosphate (R03232, EC 2.7.1.202). Catalysed by fructose PTS system EIIBC or EIIC component: fruA (BN5_0685).
* 2-Carboxy-2,5-dihydro-5-oxofuran-2-acetate <=> 2-Oxo-2,3-dihydrofuran-5-acetate. 2-Carboxy-2,5-dihydro-5-oxofuran-2-acetate <=> 2-Oxo-2,3-dihydrofuran-5-acetate + CO2 (R03470, EC 4.1.1.44). Catalysed by 4-carboxymuconolactone decarboxylase: pcaC (BN5_0724).
* Geraniol <=> Geranial. Geraniol + NADP+ <=> Geranial + NADPH + H+ (R03581, EC 1.1.1.183). Catalysed by alcohol/geraniol dehydrogenase (NADP+): BN5_0783.
* Geranoyl-CoA <=> 3-(4-Methylpent-3-en-1-yl)pent-2-enedioyl-CoA. ATP + Geranoyl-CoA + HCO3- <=> ADP + Orthophosphate + 3-(4-Methylpent-3-en-1-yl)pent-2-enedioyl-CoA (R03494, EC 6.4.1.5). Catalysed by geranyl-CoA carboxylase alpha subunit: BN5_2438; geranyl-CoA carboxylase beta subunit: BN5_2435.
* 3-(4-Methylpent-3-en-1-yl)pent-2-enedioyl-CoA <=> 3-Hydroxy-3-(4-methylpent-3-en-1-yl)glutaryl-CoA. 3-Hydroxy-3-(4-methylpent-3-en-1-yl)glutaryl-CoA <=> 3-(4-Methylpent-3-en-1-yl)pent-2-enedioyl-CoA + H2O (R03493, EC 4.2.1.57). Catalysed by isohexenylglutaconyl-CoA hydratase: BN5_2437.
* 3-Hydroxy-3-(4-methylpent-3-en-1-yl)glutaryl-CoA <=> 7-Methyl-3-oxo-6-octenoyl-CoA. 3-Hydroxy-3-(4-methylpent-3-en-1-yl)glutaryl-CoA <=> 7-Methyl-3-oxo-6-octenoyl-CoA + Acetate (R08090, EC 4.1.3.4). Catalysed by hydroxymethylglutaryl-CoA lyase: mvaB (BN5_1319), hmgL (BN5_2269).
* 7-Methyl-3-oxo-6-octenoyl-CoA <=> 5-Methylhex-4-enoyl-CoA + Acetyl-CoA. 7-Methyl-3-oxo-6-octenoyl-CoA + CoA <=> 5-Methylhex-4-enoyl-CoA + Acetyl-CoA (R08091, EC 2.3.1.16). Catalysed by acetyl-CoA acyltransferase: fadA.
* (2E)-5-Methylhexa-2,4-dienoyl-CoA <=> 3-Hydroxy-5-methylhex-4-enoyl-CoA. (2E)-5-Methylhexa-2,4-dienoyl-CoA + H2O <=> 3-Hydroxy-5-methylhex-4-enoyl-CoA (R08093, EC 4.2.1.17). Catalysed by 3-hydroxyacyl-CoA dehydrogenase / enoyl-CoA hydratase / 3-hydroxybutyryl-CoA epimerase: BN5_2237; 3-hydroxyacyl-CoA dehydrogenase / enoyl-CoA hydratase / 3-hydroxybutyryl-CoA epimerase / enoyl-CoA isomerase: fadB.
* 3-Hydroxy-5-methylhex-4-enoyl-CoA <=> 5-Methyl-3-oxo-4-hexenoyl-CoA. 3-Hydroxy-5-methylhex-4-enoyl-CoA + NAD+ <=> 5-Methyl-3-oxo-4-hexenoyl-CoA + NADH + H+ (R08094, EC 1.1.1.35). Catalysed by 3-hydroxyacyl-CoA dehydrogenase / enoyl-CoA hydratase / 3-hydroxybutyryl-CoA epimerase: BN5_2237; 3-hydroxyacyl-CoA dehydrogenase / enoyl-CoA hydratase / 3-hydroxybutyryl-CoA epimerase / enoyl-CoA isomerase: fadB.
* 5-Methyl-3-oxo-4-hexenoyl-CoA <=> 3-Methylcrotonyl-CoA. 5-Methyl-3-oxo-4-hexenoyl-CoA + CoA <=> 3-Methylcrotonyl-CoA + Acetyl-CoA (R08095, EC 2.3.1.16). Catalysed by acetyl-CoA acyltransferase: fadA.
* O-Phospho-L-serine <=> 3-Phosphonooxypyruvate. O-Phospho-L-serine + 2-Oxoglutarate <=> 3-Phosphonooxypyruvate + L-Glutamate (R04173, EC 2.6.1.52). Catalysed by phosphoserine aminotransferase: serC1 (BN5_1676), serC3 (BN5_1904).
* 2,3,4,5-Tetrahydrodipicolinate <=> (2S,4S)-4-Hydroxy-2,3,4,5-tetrahydrodipicolinate. 2,3,4,5-Tetrahydrodipicolinate + NAD+ + H2O <=> (2S,4S)-4-Hydroxy-2,3,4,5-tetrahydrodipicolinate + NADH + H+ (R04198, EC 1.17.1.8). Catalysed by 4-hydroxy-tetrahydrodipicolinate reductase: dapB (BN5_0912).
* 2,3,4,5-Tetrahydrodipicolinate <=> (2S,4S)-4-Hydroxy-2,3,4,5-tetrahydrodipicolinate. 2,3,4,5-Tetrahydrodipicolinate + NADP+ + H2O <=> (2S,4S)-4-Hydroxy-2,3,4,5-tetrahydrodipicolinate + NADPH + H+ (R04199, EC 1.17.1.8). Catalysed by 4-hydroxy-tetrahydrodipicolinate reductase: dapB.
* 2,3,4,5-Tetrahydrodipicolinate <=> N-Succinyl-2-L-amino-6-oxoheptanedioate. Succinyl-CoA + 2,3,4,5-Tetrahydrodipicolinate + H2O <=> CoA + N-Succinyl-2-L-amino-6-oxoheptanedioate (R04365, EC 2.3.1.117). Catalysed by 2,3,4,5-tetrahydropyridine-2,6-dicarboxylate N-succinyltransferase: dapD (BN5_2839).
* N-Succinyl-LL-2,6-diaminoheptanedioate <=> N-Succinyl-2-L-amino-6-oxoheptanedioate. N-Succinyl-LL-2,6-diaminoheptanedioate + 2-Oxoglutarate <=> N-Succinyl-2-L-amino-6-oxoheptanedioate + L-Glutamate (R04475, EC 2.6.1.17). Catalysed by N-succinyldiaminopimelate aminotransferase: dapC (BN5_2837).
* Ethanol <=> Acetaldehyde. Ethanol + 2 Ferricytochrome c <=> 2 Ferrocytochrome c + Acetaldehyde + 2 H+ (R05198, EC 1.1.2.8). Catalysed by alcohol dehydrogenase (cytochrome c): BN5_2342, BN5_2348.
* 2-Chloroethanol <=> Chloroacetaldehyde. 2-Chloroethanol + 2 Ferricytochrome c <=> Chloroacetaldehyde + 2 Ferrocytochrome c + 2 H+ (R05285, EC 1.1.2.8). Catalysed by alcohol dehydrogenase (cytochrome c): BN5_2342, BN5_2348.
* trans-3-Chloro-2-propene-1-ol <=> trans-3-Chloroallyl aldehyde. trans-3-Chloro-2-propene-1-ol + NAD+ <=> trans-3-Chloroallyl aldehyde + NADH + H+ (R05233, EC 1.1.1.1). Catalysed by S-(hydroxymethyl)glutathione dehydrogenase / alcohol dehydrogenase: adhC; alcohol dehydrogenase, propanol-preferring: adhA.
* cis-3-Chloro-2-propene-1-ol <=> cis-3-Chloroallyl aldehyde. cis-3-Chloro-2-propene-1-ol + NAD+ <=> cis-3-Chloroallyl aldehyde + NADH + H+ (R05234, EC 1.1.1.1). Catalysed by S-(hydroxymethyl)glutathione dehydrogenase / alcohol dehydrogenase: adhC; alcohol dehydrogenase, propanol-preferring: adhA.
* 2-Hydroxy-6-oxoocta-2,4,7-trienoate <=> 2-Hydroxy-2,4-pentadienoate + Acrylic acid. 2-Hydroxy-6-oxoocta-2,4,7-trienoate + H2O <=> 2-Hydroxy-2,4-pentadienoate + Acrylic acid (R05362, EC 3.7.1.9). Catalysed by 2-hydroxymuconate-semialdehyde hydrolase: nahN.
* Benzoylacetyl-CoA <=> Benzoyl-CoA. Benzoylacetyl-CoA + CoA <=> Benzoyl-CoA + Acetyl-CoA (R05506, EC 2.3.1.16). Catalysed by acetyl-CoA acyltransferase: fadA.
* Cyanuric acid <=> 1-Carboxybiuret. Cyanuric acid + H2O <=> 1-Carboxybiuret (R12332, EC 3.5.2.15). Catalysed by cyanuric acid amidohydrolase: trzD (BN5_3198).
* Urea-1-carboxylate <=> CO2. Urea-1-carboxylate + H2O <=> 2 CO2 + 2 Ammonia (R00005, EC 3.5.1.54). Catalysed by allophanate hydrolase: BN5_0595.
* Biuret <=> Urea-1-carboxylate. Biuret + H2O <=> Urea-1-carboxylate + Ammonia (R05563, EC 3.5.1.84). Catalysed by biuret amidohydrolase: BN5_3203.
* (4S,7R)-4-Isopropenyl-7-methyl-2-oxo-oxepanone <=> (3S)-6-Hydroxy-3-isopropenyl-heptanoate. (4S,7R)-4-Isopropenyl-7-methyl-2-oxo-oxepanone + H2O <=> (3S)-6-Hydroxy-3-isopropenyl-heptanoate (R06392, EC 3.1.1.83). Catalysed by epsilon-lactone hydrolase: BN5_2548.
* 1-Hydroxymethylnaphthalene <=> 1-Naphthaldehyde. 1-Hydroxymethylnaphthalene + NAD+ <=> 1-Naphthaldehyde + NADH + H+ (R06917, EC 1.1.1.1). Catalysed by S-(hydroxymethyl)glutathione dehydrogenase / alcohol dehydrogenase: adhC; alcohol dehydrogenase, propanol-preferring: adhA.
* (2-Naphthyl)methanol <=> 2-Naphthaldehyde. (2-Naphthyl)methanol + NAD+ <=> 2-Naphthaldehyde + NADH + H+ (R06927, EC 1.1.1.1). Catalysed by S-(hydroxymethyl)glutathione dehydrogenase / alcohol dehydrogenase: adhC; alcohol dehydrogenase, propanol-preferring: adhA.
* 2-Phenylacetamide <=> Phenylacetic acid. 2-Phenylacetamide + H2O <=> Phenylacetic acid + Ammonia (R02540, EC 3.5.1.4). Catalysed by amidase: gatA3.
* Phenylacetonitrile <=> Phenylacetic acid. Phenylacetonitrile + 2 H2O <=> Phenylacetic acid + Ammonia (R07855, EC 3.5.5.1). Catalysed by nitrilase: merR1 (BN5_1632), NIT4 (BN5_1912), BN5_1925, NIT4B (BN5_4427).
* Benzonitrile <=> Benzoate. Benzonitrile + 2 H2O <=> Benzoate + Ammonia (R05591, EC 3.5.5.1). Catalysed by nitrilase: merR1, NIT4, BN5_1925, NIT4B.
* Benzamide <=> Benzoate. Benzamide + H2O <=> Benzoate + Ammonia (R05590, EC 3.5.1.4). Catalysed by amidase: gatA3.
* Trinitrotoluene <=> 4-Hydroxylamino-2,6-dinitrotoluene. Trinitrotoluene + 2 NADPH + 2 H+ <=> 4-Hydroxylamino-2,6-dinitrotoluene + 2 NADP+ + H2O (R08014, EC 1.-.-.-). Catalysed by N-ethylmaleimide reductase: nemA1 (BN5_1568), nemA5 (BN5_2938).
* Trinitrotoluene <=> 4-Hydroxylamino-2,6-dinitrotoluene. Trinitrotoluene + 2 NADH + 2 H+ <=> 4-Hydroxylamino-2,6-dinitrotoluene + 2 NAD+ + H2O (R08017, EC 1.-.-.-). Catalysed by N-ethylmaleimide reductase: nemA1, nemA5.
* Trinitrotoluene <=> 2-Hydroxylamino-4,6-dinitrotoluene. Trinitrotoluene + 2 NADH + 2 H+ <=> 2-Hydroxylamino-4,6-dinitrotoluene + 2 NAD+ + H2O (R08042, EC 1.-.-.-). Catalysed by N-ethylmaleimide reductase: nemA1, nemA5.
* Nerol <=> cis-Citral. Nerol + NADP+ <=> cis-Citral + NADPH + H+ (R08083, EC 1.1.1.183). Catalysed by alcohol/geraniol dehydrogenase (NADP+): BN5_0783.
* Links (R)-(+)-Citronellal and Citronellate. (R)-(+)-Citronellal + NAD+ + H2O <=> Citronellate + NADH + H+ (R08087, EC 1.2.1.-). Catalysed by citronellol/citronellal dehydrogenase: BN5_2434; citronellol/citronellal dehydrogenase: BN5_2439.
* Citronellyl-CoA <=> Geranoyl-CoA. Citronellyl-CoA + Acceptor <=> Geranoyl-CoA + Reduced acceptor (R08089, EC 1.3.99.-). Catalysed by citronellyl-CoA dehydrogenase: BN5_2436.
* Links (S)-(-)-Citronellal and Citronellate. (S)-(-)-Citronellal + NAD+ + H2O <=> Citronellate + NADH + H+ (R08096, EC 1.2.1.-). Catalysed by citronellol/citronellal dehydrogenase: BN5_2434; citronellol/citronellal dehydrogenase: BN5_2439.
* 3-Fluorocyclohexadiene-cis,cis-1,2-diol-1-carboxylate <=> 3-Fluorocatechol. 3-Fluorocyclohexadiene-cis,cis-1,2-diol-1-carboxylate + NAD+ <=> 3-Fluorocatechol + NADH + CO2 + H+ (R08111, EC 1.3.1.25). Catalysed by dihydroxycyclohexadiene carboxylate dehydrogenase: benD.
* 5-Fluorocyclohexadiene-cis,cis-1,2-diol-1-carboxylate <=> 4-Fluorocatechol. 5-Fluorocyclohexadiene-cis,cis-1,2-diol-1-carboxylate + NAD+ <=> 4-Fluorocatechol + NADH + CO2 + H+ (R08112, EC 1.3.1.25). Catalysed by dihydroxycyclohexadiene carboxylate dehydrogenase: benD.
* 4-Fluorocyclohexadiene-cis,cis-1,2-diol-1-carboxylate <=> 4-Fluorocatechol. 4-Fluorocyclohexadiene-cis,cis-1,2-diol-1-carboxylate + NAD+ <=> 4-Fluorocatechol + NADH + CO2 + H+ (R08113, EC 1.3.1.25). Catalysed by dihydroxycyclohexadiene carboxylate dehydrogenase: benD.
* Methanesulfonic acid <=> Sulfite. Methanesulfonic acid + NADH + H+ + Oxygen <=> Formaldehyde + NAD+ + Sulfite + H2O (R09513, EC 1.14.13.111). Catalysed by toluene monooxygenase electron transfer component: BN5_3604.
* Links beta-Citronellol and (R)-(+)-Citronellal. beta-Citronellol + NAD+ <=> (R)-(+)-Citronellal + NADH + H+ (R10125, EC 1.1.1.-). Catalysed by citronellol/citronellal dehydrogenase: BN5_2434; citronellol/citronellal dehydrogenase: BN5_2439.
* Links (-)-Citronellol and (S)-(-)-Citronellal. (-)-Citronellol + NAD+ <=> (S)-(-)-Citronellal + NADH + H+ (R10126, EC 1.1.1.-). Catalysed by citronellol/citronellal dehydrogenase: BN5_2434; citronellol/citronellal dehydrogenase: BN5_2439.
* Methanesulfonic acid <=> Sulfite. Methanesulfonic acid + Reduced FMN + Oxygen <=> FMN + Sulfite + H2O + Formaldehyde (R10206, EC 1.14.14.34, 1.14.14.5). Catalysed by FMN reductase: ssuE (BN5_4164); alkanesulfonate monooxygenase: ssuD (BN5_4162).
* 2-Furoate <=> 2-Furoyl-CoA. ATP + 2-Furoate + CoA <=> AMP + Diphosphate + 2-Furoyl-CoA (R02986, EC 6.2.1.31). Catalysed by 2-furoate---CoA ligase: hmfD (BN5_2301).
* 2-Furoyl-CoA <=> S-(5-Hydroxy-2-furoyl)-CoA. 2-Furoyl-CoA + Acceptor + H2O <=> S-(5-Hydroxy-2-furoyl)-CoA + Reduced acceptor (R02987, EC 1.3.99.8). Catalysed by 2-furoyl-CoA dehydrogenase large subunit: hmfA (BN5_2298); 2-furoyl-CoA dehydrogenase FAD binding subunit: hmfB (BN5_2299); 2-furoyl-CoA dehydrogenase 2Fe-2S iron sulfur subunit: hmfC (BN5_2300).
* 2-Oxoglutaryl-CoA <=> 2-Oxoglutarate. 2-Oxoglutaryl-CoA + H2O <=> 2-Oxoglutarate + CoA (R10210). Catalysed by 2-oxoglutaroyl-CoA hydrolase: hmfE (BN5_2302).
* 3,24-Dioxocholest-4-en-26-oyl-CoA <=> 3-Oxochol-4-en-24-oyl-CoA. 3,24-Dioxocholest-4-en-26-oyl-CoA + CoA <=> 3-Oxochol-4-en-24-oyl-CoA + Propanoyl-CoA (R13467, EC 2.3.1.16). Catalysed by acetyl-CoA acyltransferase: fadA.
* 3,22-Dioxochol-4-en-24-oyl-CoA <=> 3-Oxopregnene-20-carboxyl-CoA. 3,22-Dioxochol-4-en-24-oyl-CoA + CoA <=> 3-Oxopregnene-20-carboxyl-CoA + Acetyl-CoA (R13471, EC 2.3.1.16). Catalysed by acetyl-CoA acyltransferase: fadA.
* 3-[(3aS,4S,5R,7aS)-5-Hydroxy-7a-methyl-1-oxooctahydro-1H-inden-4-yl]-3-oxopropanoyl-CoA <=> (3aS,4S,5R,7aS)-5-Hydroxy-7a-methyl-1-oxooctahydro-1H-indene-4-carboxyl-CoA + Acetyl-CoA. 3-[(3aS,4S,5R,7aS)-5-Hydroxy-7a-methyl-1-oxooctahydro-1H-inden-4-yl]-3-oxopropanoyl-CoA + CoA <=> (3aS,4S,5R,7aS)-5-Hydroxy-7a-methyl-1-oxooctahydro-1H-indene-4-carboxyl-CoA + Acetyl-CoA (R13479, EC 2.3.1.16). Catalysed by acetyl-CoA acyltransferase: fadA.
* 9-Carboxy-6-methyl-3,7-dioxononanoyl-CoA <=> 7-Carboxy-4-methyl-5-oxoheptanoyl-CoA. 9-Carboxy-6-methyl-3,7-dioxononanoyl-CoA + CoA <=> 7-Carboxy-4-methyl-5-oxoheptanoyl-CoA + Acetyl-CoA (R13483, EC 2.3.1.16). Catalysed by acetyl-CoA acyltransferase: fadA.
* Triuret <=> 1-Carboxybiuret. Triuret + H2O <=> 1-Carboxybiuret + Ammonia (R13636, EC 3.5.2.-). Catalysed by triuret hydrolase: BN5_3201.

Other genes on the map
* caiB (BN5_2768): alpha-methylacyl-CoA racemase [K01796; EC 5.1.99.4]
* fdx (BN5_3263): 2Fe-2S ferredoxin [K04755]

Modules complete in this genome
* Pentose phosphate pathway, non-oxidative phase, fructose-6P => ribose-5P (M00007)
* Entner-Doudoroff pathway, glucose-6P => glyceraldehyde-3P + pyruvate (M00008)
* Assimilatory sulfate reduction, sulfate => H2S (M00176)
* Assimilatory nitrate reduction, nitrate => ammonia (M00531)
* Phosphate acetyltransferase-acetate kinase pathway, acetyl-CoA => acetate (M00579)
* Methylcitrate cycle (M00982)
